O-glycan degradation in Streptococcus mutans TCI 85
Subsystem of AGORA2 Streptococcus mutans TCI 85, a genome-scale metabolic model of Streptococcus mutans TCI 85, version 2.01. It holds 5 reactions and 2 genes.

- CMP-N-acetyl-beta-neuraminate(2-) + ganglioside GM1 <=> CMP + GD1b + H+ in the cytosol. GD1b synthase, encoded by K5G_RS0102625.
- N-Acetyl-D-galactosaminyl-1,4-beta-N-acetylneuraminyl-2,3-alpha-D- galactosyl-1,4-beta-D-glucosylceramide + CMP-N-acetyl-beta-neuraminate(2-) <=> CMP + GD2 + H+ in the cytosol. GD2 synthase, encoded by K5G_RS0102625.
- CMP-N-acetyl-beta-neuraminate(2-) + GT1a <=> CMP + GQ1 + H+ in the cytosol. GQ1 synthase, encoded by K5G_RS0102625.
- CMP-N-acetyl-beta-neuraminate(2-) + N-acetylneuraminosyl-D-galactosyl-N-acetyl-D-galactosaminyl-(N-acetylneuraminosyl)-D-galactosyl-D-glucosylceramide dianion <=> CMP + GT1b + H+ in the cytosol. GT1b synthase, encoded by K5G_RS0102625.
- GT1b + H2O => N-acetylneuraminate + GD1b in the cytosol. Sialidase, Cytosol (Neu2), encoded by K5G_RS0104400.

Genes: K5G_RS0102625, K5G_RS0104400